One subsystem of NT5037 (franciscozorrilla/melanie_screen_GEMs), a genome-scale metabolic model of an organism or community that the file does not name: 3 reactions and 3 genes.
The model file names no subsystems; reactions are grouped by the subsystem or pathway that their identifiers have in BiGG, VMH, KEGG or MetaCyc, so a group may be only a fragment of its pathway.

reaction | equation | compartment | EC | gene rule | PMID
Acyl-CoA dehydrogenase (butanoyl-CoA) | Crotonoyl-CoA + H+ + NADH => Butanoyl-CoA + NAD+ | cytosol | 1.3.99.2 | NC_014376_1_2967 or NC_014376_1_3881 | -
Acyl-CoA dehydrogenase (hexanoyl-CoA) | H+ + Trans-Hex-2-enoyl-CoA + NADH => Hexanoyl-CoA (n-C6:0CoA) + NAD+ | cytosol | 1.3.1.44 | NC_014376_1_3881 | -
Fatty acid  CoA ligase  tetradecanoate | ATP + CoA + Tetradecanoate (n-C14:0) => AMP + Diphosphate + Tetradecanoyl-CoA (n-C14:0CoA) | cytosol | - | NC_014376_1_2968 | -

Genes: NC_014376_1_2967, NC_014376_1_3881, NC_014376_1_2968

Subsystem: Fatty Acid Degradation